fwgem Ectocarpus sp6 SP: pentose phosphate pathway (non-oxidative branch) II
Organism: Ectocarpus
6 reactions and 18 genes.

- D-sedoheptulose 7-phosphate + diphosphate <=> D-sedoheptulose 1,7-bisphosphate + phosphate + H+ in the cytosol. RXN-21730, encoded by Ecto_sp6_S_contig31_9441_1.
- D-sedoheptulose 1,7-bisphosphate <=> glycerone phosphate + D-erythrose 4-phosphate in the cytosol. Sedoheptulose 1,7-bisphosphate D-glyceraldehyde-3-phosphate-lyase, encoded by (Ecto_sp6_S_contig41_11887_1) or (Ecto_sp6_S_contig27_8200_1) or (Ecto_sp6_S_contig115_1728_1) or (Ecto_sp6_S_contig10_429_1) or (Ecto_sp6_S_contig39_11072_1) or (Ecto_sp6_S_contig9_18157_1) or (Ecto_sp6_S_contig104_961_1) or (Ecto_sp6_S_contig64_15276_1) or (Ecto_sp6_S_contig23_7218_1).
- D-erythrose 4-phosphate + D-xylulose 5-phosphate <=> β-D-fructofuranose 6-phosphate + D-glyceraldehyde 3-phosphate in the cytosol. D-Fructose 6-phosphate:D-glyceraldehyde-3-phosphate glycolaldehyde transferase, encoded by (Ecto_sp6_S_contig4_11468_1) or (Ecto_sp6_S_contig10_651_1) or (Ecto_sp6_S_contig10_638_1).
- D-sedoheptulose 7-phosphate + D-glyceraldehyde 3-phosphate <=> D-ribose 5-phosphate + D-xylulose 5-phosphate in the cytosol. Sedoheptulose-7-phosphate:D-glyceraldehyde-3-phosphate, encoded by (Ecto_sp6_S_contig10_651_1) or (Ecto_sp6_S_contig10_638_1) or (Ecto_sp6_S_contig4_11468_1).
- D-ribose 5-phosphate <=> D-ribulose 5-phosphate in the cytosol. D-Ribose-5-phosphate ketol-isomerase, encoded by (Ecto_sp6_S_contig100_696_1) or (Ecto_sp6_S_contig65_15435_1) or (Ecto_sp6_S_contig16_4586_1).
- D-ribulose 5-phosphate <=> D-xylulose 5-phosphate in the cytosol. D-Ribulose-5-phosphate 3-epimerase, encoded by (Ecto_sp6_S_contig137_3301_1) or (Ecto_sp6_S_contig3_9110_1).